Biosynthesis of type II polyketide products in Escherichia coli O6:K15:H31 (strain 536 / UPEC)
Subsystem of Path2Models BMID000000141839, a genome-scale metabolic model of Escherichia coli O6:K15:H31 (strain 536 / UPEC). It holds 1 reaction and 2 genes.
The model assigns no subsystems; reactions are grouped by the KEGG pathway of their KEGG reaction, so a group may be only a fragment of its pathway. Arrows are two-way because the pipeline did not curate directions.

1. FMNH2:NAD+ oxidoreductase, EC 1.5.1.-, 1.5.1.29, 1.5.1.39, 1.5.1.41, 1.5.1.42
   2 H(+) + NADH(2-) + flavin mononucleotide <-> FMNH2 + NAD(+)  (intracellular)
   Genes: ECP_4057 or ECP_0949
   KEGG R05705